Nucleotide salvage pathway in Bacillus cereus VD022
Subsystem of AGORA2 Bacillus cereus VD022, a genome-scale metabolic model of Bacillus cereus VD022, version 2.01. It holds 4 reactions and 7 genes.

- Adenine + 5-Phospho-alpha-D-ribose 1-diphosphate -> AMP + Diphosphate in the cytosol. Adenine Phosphoribosyltransferase (EC 2.4.2.7, 2.4.2.8), encoded by IC1_RS02660 or WP_000346215.1.
- Guanine + 5-Phospho-alpha-D-ribose 1-diphosphate -> GMP + Diphosphate in the cytosol. Guanine Phosphoribosyltransferase (EC 2.4.2.22, 2.4.2.7, 2.4.2.8), encoded by IC1_RS00335 or IC1_RS32375.
- Hypoxanthine + 5-Phospho-alpha-D-ribose 1-diphosphate -> IMP + Diphosphate in the cytosol. Hypoxanthine Phosphoribosyltransferase (Hypoxanthine) (EC 2.4.2.8), encoded by IC1_RS32375 or IC1_RS00335.
- 5-Phospho-alpha-D-ribose 1-diphosphate + uracil -> Diphosphate + UMP in the cytosol. uracil phosphoribosyltransferase (EC 2.4.2.9), encoded by (IC1_RS23720 or IC1_RS05230 or WP_000517539.1) and IC1_RS05230.